One subsystem of Path2Models BMID000000142340, a genome-scale metabolic model of Chlamydia trachomatis A/5291: 1 reaction and 2 genes.
The model assigns no subsystems; reactions are grouped by the KEGG pathway of their KEGG reaction, so a group may be only a fragment of its pathway. Arrows are two-way because the pipeline did not curate directions.

1. D-Ribulose-5-phosphate 3-epimerase, EC 5.1.3.1
   D-xylulose 5-phosphate(2-) <=> D-ribulose 5-phosphate(2-)  (intracellular)
   Genes: A5291_00124 or MetaCyc_GJU4_125_MONOMER

Genes: A5291_00124, MetaCyc_GJU4_125_MONOMER

Subsystem: Pentose and glucuronate interconversions